Propanoate metabolism in Escherichia coli KTE59
Subsystem of AGORA2 Escherichia coli KTE59, a genome-scale metabolic model of Escherichia coli KTE59, version 2.01. It holds 16 reactions and 33 genes.

- 2-Hydroxybutyrate + Nicotinamide adenine dinucleotide <=> 2-Oxobutanoate + proton + Nicotinamide adenine dinucleotide - reduced in the cytosol. 2-Hydroxybutyrate:NAD+ Oxidoreductase (EC 1.1.1.27), encoded by A1SQ_RS02745.
- 2-Oxobutanoate + Coenzyme A => Formate + Propanoyl-CoA in the cytosol. 2-Oxobutanoate formate lyase (EC 2.3.1.54), encoded by (A1SQ_RS05135 or A1SQ_RS00315 or A1SQ_RS17050 or A1SQ_RS22770) or A1SQ_RS05135.
- Water + Oxaloacetate + Propanoyl-CoA => 2-methylcitrate(3-) + Coenzyme A + proton in the cytosol. 2-Methylcitrate Synthase (EC 2.3.3.5), encoded by (WP_001285893.1 or A1SQ_RS19505) or A1SQ_RS23660.
- 2-methylcitrate(3-) => (Z)-but-2-ene-1,2,3-tricarboxylate + Water in the cytosol. 2-methylcitrate dehydratase (EC 4.2.1.79), encoded by WP_001275885.1 or A1SQ_RS19500.
- (Z)-but-2-ene-1,2,3-tricarboxylate + Water => (2S,3R)-3-hydroxybutane-1,2,3-tricarboxylate in the cytosol. 2-methylisocitrate dehydratase (EC 4.2.1.99), no gene assigned.
- (2S,3R)-3-hydroxybutane-1,2,3-tricarboxylate <=> Pyruvate + Succinate in the cytosol. methylisocitrate lyase (EC 4.1.3.30), encoded by WP_000052170.1 or A1SQ_RS19510.
- Malonyl-CoA + Pyruvate <=> Acetyl-CoA + Oxaloacetate in the cytosol. Malonyl CoA pyruvate carboxytransferase, encoded by A1SQ_RS22020.
- (S)-methylmalonyl-CoA(5-) + Pyruvate <=> Oxaloacetate + Propanoyl-CoA in the cytosol. S 2 Methyl 3 oxopropanoyl CoA pyruvate carboxyltransferase, encoded by A1SQ_RS22020.
- choloyl-CoA(4-) + Propanoyl-CoA <=> 3alpha,7alpha,12alpha-trihydroxy-24-oxo-5beta-cholestan-26-oyl-CoA(4-) + Coenzyme A in the cytosol. Propanoyl-CoA:acetyl-CoA C-acyltransferase, encoded by A1SQ_RS19480 or WP_001350624.1.
- hydrogenphosphate + Propanoyl-CoA => Coenzyme A + Propanoyl phosphate in the cytosol. Phosphate acetyltransferase (EC 2.3.1.8), encoded by WP_000086709.1 or WP_000584522.1 or A1SQ_RS09560.
- ADP + Propanoyl phosphate <=> ATP + Propionate in the cytosol. Propionate kinase (EC 2.7.2.1), encoded by (A1SQ_RS22740 or WP_000095707.1 or A1SQ_RS05130 or A1SQ_RS09565) or (WP_001298325.1 or A1SQ_RS22740 or A1SQ_RS05130) or (A1SQ_RS22740 or WP_001298325.1 or A1SQ_RS05130).
- ATP + Coenzyme A + Propionate => ADP + hydrogenphosphate + Propanoyl-CoA in the cytosol. Acetate Coenzyme A Ligase (ADP-Forming) (EC 6.2.1.13), encoded by (A1SQ_RS19495 or WP_000010273.1) and (A1SQ_RS23270 or WP_000078225.1).
- ATP + Coenzyme A + Propionate => AMP + Propanoyl-CoA + Diphosphate in the cytosol. Acetyl Coenzyme A Synthase (Propionate) (EC 6.2.1.17), encoded by A1SQ_RS19495 or WP_000010273.1.
- 3-hydroxypropionate + Nicotinamide adenine dinucleotide <=> proton + 3-oxopropanoate + Nicotinamide adenine dinucleotide - reduced in the cytosol. 3-Hydroxypropionate Dehydrogenase (EC 1.1.1.59), encoded by A1SQ_RS13430.
- Coenzyme A + 3-oxopropanoate + Nicotinamide adenine dinucleotide phosphate <=> proton + Malonyl-CoA + Nicotinamide adenine dinucleotide phosphate - reduced in the cytosol. 3-Oxopropanoate:NADP+ oxidoreductase (decarboxylating, CoA-acetylating), encoded by WP_001289178.1 or A1SQ_RS03610 or WP_000799949.1.
- Acetoacetate + ATP + Coenzyme A => Acetoacetyl-CoA + AMP + Diphosphate in the cytosol. Acetoacetyl Coenzyme A:Acetate Coa-Transferase (EC 6.2.1.16), encoded by (WP_001295492.1 or A1SQ_RS12335) and unknown gene.